Pathway: Fatty acid metabolism - Enterobacter roggenkampii 35734
KEGG pathway ecls01212
Organism: Enterobacter roggenkampii 35734 (Prokaryotes > Bacteria > Enterobacteria > Enterobacter)
Genes are placed on KEGG's reference pathway by orthology. The organism may not use every step.
Only part of this genome's gene assignments is listed here.
Class: Pathway map

Fatty acid biosynthesis, elongation (module M00083, complete in this genome)
1) Acetyl-[acyl-carrier protein] + Malonyl-[acyl-carrier protein] => Acetoacetyl-[acp]. Acetyl-[acyl-carrier protein] + Malonyl-[acyl-carrier protein] <=> Acetoacetyl-[acp] + CO2 + Acyl-carrier protein (R04355, EC 2.3.1.179, 2.3.1.41). Catalysed by 3-oxoacyl-[acyl-carrier-protein] synthase I: LI67_016800, LI67_022780; 3-oxoacyl-[acyl-carrier-protein] synthase II: LI67_009645, LI67_022795.
2) Acetoacetyl-[acp] => (3R)-3-Hydroxybutanoyl-[acyl-carrier protein]. (3R)-3-Hydroxybutanoyl-[acyl-carrier protein] + NADP+ <=> Acetoacetyl-[acp] + NADPH + H+ (R04533, EC 1.1.1.100). Catalysed by 3-oxoacyl-[acyl-carrier protein] reductase: LI67_006815, fabG (LI67_009635), fabG (LI67_022790).
3) (3R)-3-Hydroxybutanoyl-[acyl-carrier protein] => But-2-enoyl-[acyl-carrier protein]. (3R)-3-Hydroxybutanoyl-[acyl-carrier protein] <=> But-2-enoyl-[acyl-carrier protein] + H2O (R04428, EC 4.2.1.59). Catalysed by 3-hydroxyacyl-[acyl-carrier-protein] dehydratase: LI67_005055.
4) But-2-enoyl-[acyl-carrier protein] => Butyryl-[acp]. Butyryl-[acp] + NAD+ <=> But-2-enoyl-[acyl-carrier protein] + NADH + H+ (R04429, EC 1.3.1.9). Catalysed by enoyl-[acyl-carrier protein] reductase I: LI67_013460. Alternatively: Butyryl-[acp] + NADP+ <=> But-2-enoyl-[acyl-carrier protein] + NADPH + H+ (R04430, EC 1.3.1.10). Catalysed by enoyl-[acyl-carrier protein] reductase I: LI67_013460.
5) Butyryl-[acp] + Malonyl-[acyl-carrier protein] => 3-Oxohexanoyl-[acp]. Butyryl-[acp] + Malonyl-[acyl-carrier protein] <=> 3-Oxohexanoyl-[acp] + CO2 + Acyl-carrier protein (R04952, EC 2.3.1.179, 2.3.1.41). Catalysed by 3-oxoacyl-[acyl-carrier-protein] synthase I: LI67_016800, LI67_022780; 3-oxoacyl-[acyl-carrier-protein] synthase II: LI67_009645, LI67_022795.
6) 3-Oxohexanoyl-[acp] => (3R)-3-Hydroxyhexanoyl-[acyl-carrier protein]. (3R)-3-Hydroxyhexanoyl-[acyl-carrier protein] + NADP+ <=> 3-Oxohexanoyl-[acp] + NADPH + H+ (R04953, EC 1.1.1.100). Catalysed by 3-oxoacyl-[acyl-carrier protein] reductase: LI67_006815, fabG.
7) (3R)-3-Hydroxyhexanoyl-[acyl-carrier protein] => trans-Hex-2-enoyl-[acp]. (3R)-3-Hydroxyhexanoyl-[acyl-carrier protein] <=> trans-Hex-2-enoyl-[acp] + H2O (R04954, EC 4.2.1.59). Catalysed by 3-hydroxyacyl-[acyl-carrier-protein] dehydratase: LI67_005055.
8) trans-Hex-2-enoyl-[acp] => Hexanoyl-[acp]. Hexanoyl-[acp] + NAD+ <=> trans-Hex-2-enoyl-[acp] + NADH + H+ (R04955, EC 1.3.1.9). Catalysed by enoyl-[acyl-carrier protein] reductase I: LI67_013460. Alternatively: Hexanoyl-[acp] + NADP+ <=> trans-Hex-2-enoyl-[acp] + NADPH + H+ (R04956, EC 1.3.1.10). Catalysed by enoyl-[acyl-carrier protein] reductase I: LI67_013460.
9) Hexanoyl-[acp] + Malonyl-[acyl-carrier protein] => 3-Oxooctanoyl-[acp]. Hexanoyl-[acp] + Malonyl-[acyl-carrier protein] <=> 3-Oxooctanoyl-[acp] + CO2 + Acyl-carrier protein (R04957, EC 2.3.1.179, 2.3.1.41). Catalysed by 3-oxoacyl-[acyl-carrier-protein] synthase I: LI67_016800, LI67_022780; 3-oxoacyl-[acyl-carrier-protein] synthase II: LI67_009645, LI67_022795.
10) 3-Oxooctanoyl-[acp] => (3R)-3-Hydroxyoctanoyl-[acyl-carrier protein]. (3R)-3-Hydroxyoctanoyl-[acyl-carrier protein] + NADP+ <=> 3-Oxooctanoyl-[acp] + NADPH + H+ (R04536, EC 1.1.1.100). Catalysed by 3-oxoacyl-[acyl-carrier protein] reductase: LI67_006815, fabG.
11) (3R)-3-Hydroxyoctanoyl-[acyl-carrier protein] => trans-Oct-2-enoyl-[acp]. (3R)-3-Hydroxyoctanoyl-[acyl-carrier protein] <=> trans-Oct-2-enoyl-[acp] + H2O (R04537, EC 4.2.1.59). Catalysed by 3-hydroxyacyl-[acyl-carrier-protein] dehydratase: LI67_005055.
12) trans-Oct-2-enoyl-[acp] => Octanoyl-[acp]. Octanoyl-[acp] + NAD+ <=> trans-Oct-2-enoyl-[acp] + NADH + H+ (R04958, EC 1.3.1.9). Catalysed by enoyl-[acyl-carrier protein] reductase I: LI67_013460. Alternatively: Octanoyl-[acp] + NADP+ <=> trans-Oct-2-enoyl-[acp] + NADPH + H+ (R04959, EC 1.3.1.10). Catalysed by enoyl-[acyl-carrier protein] reductase I: LI67_013460.
13) Octanoyl-[acp] + Malonyl-[acyl-carrier protein] => 3-Oxodecanoyl-[acp]. Octanoyl-[acp] + Malonyl-[acyl-carrier protein] <=> 3-Oxodecanoyl-[acp] + CO2 + Acyl-carrier protein (R04960, EC 2.3.1.179, 2.3.1.41). Catalysed by 3-oxoacyl-[acyl-carrier-protein] synthase I: LI67_016800, LI67_022780; 3-oxoacyl-[acyl-carrier-protein] synthase II: LI67_009645, LI67_022795.
14) 3-Oxodecanoyl-[acp] => (3R)-3-Hydroxydecanoyl-[acyl-carrier protein]. (3R)-3-Hydroxydecanoyl-[acyl-carrier protein] + NADP+ <=> 3-Oxodecanoyl-[acp] + NADPH (R04534, EC 1.1.1.100). Catalysed by 3-oxoacyl-[acyl-carrier protein] reductase: LI67_006815, fabG.
15) (3R)-3-Hydroxydecanoyl-[acyl-carrier protein] => trans-Dec-2-enoyl-[acp]. (3R)-3-Hydroxydecanoyl-[acyl-carrier protein] <=> trans-Dec-2-enoyl-[acp] + H2O (R04535, EC 4.2.1.59). Catalysed by 3-hydroxyacyl-[acyl-carrier-protein] dehydratase: LI67_005055.
16) trans-Dec-2-enoyl-[acp] => Decanoyl-[acp]. Decanoyl-[acp] + NAD+ <=> trans-Dec-2-enoyl-[acp] + NADH + H+ (R04961, EC 1.3.1.9). Catalysed by enoyl-[acyl-carrier protein] reductase I: LI67_013460. Alternatively: Decanoyl-[acp] + NADP+ <=> trans-Dec-2-enoyl-[acp] + NADPH + H+ (R04962, EC 1.3.1.10). Catalysed by enoyl-[acyl-carrier protein] reductase I: LI67_013460.
17) Decanoyl-[acp] + Malonyl-[acyl-carrier protein] => 3-Oxododecanoyl-[acp]. Decanoyl-[acp] + Malonyl-[acyl-carrier protein] <=> 3-Oxododecanoyl-[acp] + CO2 + Acyl-carrier protein (R04963, EC 2.3.1.179, 2.3.1.41). Catalysed by 3-oxoacyl-[acyl-carrier-protein] synthase I: LI67_016800, LI67_022780; 3-oxoacyl-[acyl-carrier-protein] synthase II: LI67_009645, LI67_022795.
18) 3-Oxododecanoyl-[acp] => (3R)-3-Hydroxydodecanoyl-[acyl-carrier protein]. (3R)-3-Hydroxydodecanoyl-[acyl-carrier protein] + NADP+ <=> 3-Oxododecanoyl-[acp] + NADPH + H+ (R04964, EC 1.1.1.100). Catalysed by 3-oxoacyl-[acyl-carrier protein] reductase: LI67_006815, fabG.
19) (3R)-3-Hydroxydodecanoyl-[acyl-carrier protein] => trans-Dodec-2-enoyl-[acp]. (3R)-3-Hydroxydodecanoyl-[acyl-carrier protein] <=> trans-Dodec-2-enoyl-[acp] + H2O (R04965, EC 4.2.1.59). Catalysed by 3-hydroxyacyl-[acyl-carrier-protein] dehydratase: LI67_005055.
20) trans-Dodec-2-enoyl-[acp] => Dodecanoyl-[acyl-carrier protein]. Dodecanoyl-[acyl-carrier protein] + NAD+ <=> trans-Dodec-2-enoyl-[acp] + NADH + H+ (R04724, EC 1.3.1.9). Catalysed by enoyl-[acyl-carrier protein] reductase I: LI67_013460. Alternatively: Dodecanoyl-[acyl-carrier protein] + NADP+ <=> trans-Dodec-2-enoyl-[acp] + NADPH + H+ (R04725, EC 1.3.1.10). Catalysed by enoyl-[acyl-carrier protein] reductase I: LI67_013460.
21) Dodecanoyl-[acyl-carrier protein] + Malonyl-[acyl-carrier protein] => 3-Oxotetradecanoyl-[acp]. Dodecanoyl-[acyl-carrier protein] + Malonyl-[acyl-carrier protein] <=> 3-Oxotetradecanoyl-[acp] + CO2 + Acyl-carrier protein (R04726, EC 2.3.1.179, 2.3.1.41). Catalysed by 3-oxoacyl-[acyl-carrier-protein] synthase I: LI67_016800, LI67_022780; 3-oxoacyl-[acyl-carrier-protein] synthase II: LI67_009645, LI67_022795.
22) 3-Oxotetradecanoyl-[acp] => (3R)-3-Hydroxytetradecanoyl-[acyl-carrier protein]. (3R)-3-Hydroxytetradecanoyl-[acyl-carrier protein] + NADP+ <=> 3-Oxotetradecanoyl-[acp] + NADPH + H+ (R04566, EC 1.1.1.100). Catalysed by 3-oxoacyl-[acyl-carrier protein] reductase: LI67_006815, fabG.
23) (3R)-3-Hydroxytetradecanoyl-[acyl-carrier protein] => trans-Tetradec-2-enoyl-[acp]. (3R)-3-Hydroxytetradecanoyl-[acyl-carrier protein] <=> trans-Tetradec-2-enoyl-[acp] + H2O (R04568, EC 4.2.1.59). Catalysed by 3-hydroxyacyl-[acyl-carrier-protein] dehydratase: LI67_005055.
24) trans-Tetradec-2-enoyl-[acp] => Tetradecanoyl-[acp]. Tetradecanoyl-[acp] + NAD+ <=> trans-Tetradec-2-enoyl-[acp] + NADH + H+ (R04966, EC 1.3.1.9). Catalysed by enoyl-[acyl-carrier protein] reductase I: LI67_013460. Alternatively: Tetradecanoyl-[acp] + NADP+ <=> trans-Tetradec-2-enoyl-[acp] + NADPH + H+ (R04967, EC 1.3.1.10). Catalysed by enoyl-[acyl-carrier protein] reductase I: LI67_013460.
25) Tetradecanoyl-[acp] + Malonyl-[acyl-carrier protein] => 3-Oxohexadecanoyl-[acp]. Tetradecanoyl-[acp] + Malonyl-[acyl-carrier protein] <=> 3-Oxohexadecanoyl-[acp] + CO2 + Acyl-carrier protein (R04968, EC 2.3.1.179, 2.3.1.41). Catalysed by 3-oxoacyl-[acyl-carrier-protein] synthase I: LI67_016800, LI67_022780; 3-oxoacyl-[acyl-carrier-protein] synthase II: LI67_009645, LI67_022795.
26) 3-Oxohexadecanoyl-[acp] => (3R)-3-Hydroxypalmitoyl-[acyl-carrier protein]. (3R)-3-Hydroxypalmitoyl-[acyl-carrier protein] + NADP+ <=> 3-Oxohexadecanoyl-[acp] + NADPH + H+ (R04543, EC 1.1.1.100). Catalysed by 3-oxoacyl-[acyl-carrier protein] reductase: LI67_006815, fabG.
27) (3R)-3-Hydroxypalmitoyl-[acyl-carrier protein] => trans-Hexadec-2-enoyl-[acp]. (3R)-3-Hydroxypalmitoyl-[acyl-carrier protein] <=> trans-Hexadec-2-enoyl-[acp] + H2O (R04544, EC 4.2.1.59). Catalysed by 3-hydroxyacyl-[acyl-carrier-protein] dehydratase: LI67_005055.
28) trans-Hexadec-2-enoyl-[acp] => Hexadecanoyl-[acp]. Hexadecanoyl-[acp] + NAD+ <=> trans-Hexadec-2-enoyl-[acp] + NADH + H+ (R04969, EC 1.3.1.9). Catalysed by enoyl-[acyl-carrier protein] reductase I: LI67_013460. Alternatively: Hexadecanoyl-[acp] + NADP+ <=> trans-Hexadec-2-enoyl-[acp] + NADPH + H+ (R04970, EC 1.3.1.10). Catalysed by enoyl-[acyl-carrier protein] reductase I: LI67_013460.

beta-Oxidation (module M00087, complete in this genome)
1) Palmitoyl-CoA => trans-Hexadec-2-enoyl-CoA. Palmitoyl-CoA + FAD <=> trans-Hexadec-2-enoyl-CoA + FADH2 (R01279, EC 1.3.99.-). Catalysed by acyl-CoA dehydrogenase: fadE (LI67_005285).
2) trans-Hexadec-2-enoyl-CoA <=> (S)-3-Hydroxyhexadecanoyl-CoA. (S)-3-Hydroxyhexadecanoyl-CoA <=> trans-Hexadec-2-enoyl-CoA + H2O (R04738, EC 4.2.1.17). Catalysed by enoyl-CoA hydratase: LI67_015465; 3-hydroxyacyl-CoA dehydrogenase / enoyl-CoA hydratase / 3-hydroxybutyryl-CoA epimerase: fadJ (LI67_016850); 3-hydroxyacyl-CoA dehydrogenase / enoyl-CoA hydratase / 3-hydroxybutyryl-CoA epimerase / enoyl-CoA isomerase: fadB (LI67_023290).
3) (S)-3-Hydroxyhexadecanoyl-CoA <=> 3-Oxopalmitoyl-CoA. (S)-3-Hydroxyhexadecanoyl-CoA + NAD+ <=> 3-Oxopalmitoyl-CoA + NADH + H+ (R04737, EC 1.1.1.35). Catalysed by 3-hydroxyacyl-CoA dehydrogenase / enoyl-CoA hydratase / 3-hydroxybutyryl-CoA epimerase: fadJ; 3-hydroxyacyl-CoA dehydrogenase / enoyl-CoA hydratase / 3-hydroxybutyryl-CoA epimerase / enoyl-CoA isomerase: fadB.
4) 3-Oxopalmitoyl-CoA <=> Tetradecanoyl-CoA + Acetyl-CoA. Tetradecanoyl-CoA + Acetyl-CoA <=> CoA + 3-Oxopalmitoyl-CoA (R03991, EC 2.3.1.16). Catalysed by acetyl-CoA acyltransferase: fadI (LI67_016855), fadA (LI67_023295).
5) Tetradecanoyl-CoA => trans-Tetradec-2-enoyl-CoA. Tetradecanoyl-CoA + FAD <=> trans-Tetradec-2-enoyl-CoA + FADH2 (R03990, EC 1.3.99.-). Catalysed by acyl-CoA dehydrogenase: fadE.
6) trans-Tetradec-2-enoyl-CoA <=> (S)-3-Hydroxytetradecanoyl-CoA. (S)-3-Hydroxytetradecanoyl-CoA <=> trans-Tetradec-2-enoyl-CoA + H2O (R04740, EC 4.2.1.17). Catalysed by enoyl-CoA hydratase: LI67_015465; 3-hydroxyacyl-CoA dehydrogenase / enoyl-CoA hydratase / 3-hydroxybutyryl-CoA epimerase: fadJ; 3-hydroxyacyl-CoA dehydrogenase / enoyl-CoA hydratase / 3-hydroxybutyryl-CoA epimerase / enoyl-CoA isomerase: fadB.
7) (S)-3-Hydroxytetradecanoyl-CoA <=> 3-Oxotetradecanoyl-CoA. (S)-3-Hydroxytetradecanoyl-CoA + NAD+ <=> 3-Oxotetradecanoyl-CoA + NADH (R04739, EC 1.1.1.35). Catalysed by 3-hydroxyacyl-CoA dehydrogenase / enoyl-CoA hydratase / 3-hydroxybutyryl-CoA epimerase: fadJ; 3-hydroxyacyl-CoA dehydrogenase / enoyl-CoA hydratase / 3-hydroxybutyryl-CoA epimerase / enoyl-CoA isomerase: fadB.
8) 3-Oxotetradecanoyl-CoA <=> Lauroyl-CoA + Acetyl-CoA. Lauroyl-CoA + Acetyl-CoA <=> CoA + 3-Oxotetradecanoyl-CoA (R03858, EC 2.3.1.16). Catalysed by acetyl-CoA acyltransferase: fadI, fadA.
9) Lauroyl-CoA => 2-trans-Dodecenoyl-CoA. Lauroyl-CoA + FAD <=> 2-trans-Dodecenoyl-CoA + FADH2 (R03857, EC 1.3.99.-). Catalysed by acyl-CoA dehydrogenase: fadE.
10) 2-trans-Dodecenoyl-CoA <=> (S)-3-Hydroxydodecanoyl-CoA. (S)-3-Hydroxydodecanoyl-CoA <=> 2-trans-Dodecenoyl-CoA + H2O (R04170, EC 4.2.1.17). Catalysed by enoyl-CoA hydratase: LI67_015465; 3-hydroxyacyl-CoA dehydrogenase / enoyl-CoA hydratase / 3-hydroxybutyryl-CoA epimerase: fadJ; 3-hydroxyacyl-CoA dehydrogenase / enoyl-CoA hydratase / 3-hydroxybutyryl-CoA epimerase / enoyl-CoA isomerase: fadB.
11) (S)-3-Hydroxydodecanoyl-CoA <=> 3-Oxododecanoyl-CoA. (S)-3-Hydroxydodecanoyl-CoA + NAD+ <=> 3-Oxododecanoyl-CoA + NADH + H+ (R04741, EC 1.1.1.35). Catalysed by 3-hydroxyacyl-CoA dehydrogenase / enoyl-CoA hydratase / 3-hydroxybutyryl-CoA epimerase: fadJ; 3-hydroxyacyl-CoA dehydrogenase / enoyl-CoA hydratase / 3-hydroxybutyryl-CoA epimerase / enoyl-CoA isomerase: fadB.
12) 3-Oxododecanoyl-CoA <=> Decanoyl-CoA + Acetyl-CoA. Decanoyl-CoA + Acetyl-CoA <=> CoA + 3-Oxododecanoyl-CoA (R04742, EC 2.3.1.16). Catalysed by acetyl-CoA acyltransferase: fadI, fadA.
13) Decanoyl-CoA => trans-Dec-2-enoyl-CoA. Decanoyl-CoA + FAD <=> trans-Dec-2-enoyl-CoA + FADH2 (R04754, EC 1.3.99.-). Catalysed by acyl-CoA dehydrogenase: fadE.
14) trans-Dec-2-enoyl-CoA <=> (S)-Hydroxydecanoyl-CoA. (S)-Hydroxydecanoyl-CoA <=> trans-Dec-2-enoyl-CoA + H2O (R04744, EC 4.2.1.17). Catalysed by enoyl-CoA hydratase: LI67_015465; 3-hydroxyacyl-CoA dehydrogenase / enoyl-CoA hydratase / 3-hydroxybutyryl-CoA epimerase: fadJ; 3-hydroxyacyl-CoA dehydrogenase / enoyl-CoA hydratase / 3-hydroxybutyryl-CoA epimerase / enoyl-CoA isomerase: fadB.
15) (S)-Hydroxydecanoyl-CoA <=> 3-Oxodecanoyl-CoA. Reaction R04743.
16) 3-Oxodecanoyl-CoA <=> Octanoyl-CoA + Acetyl-CoA. Octanoyl-CoA + Acetyl-CoA <=> CoA + 3-Oxodecanoyl-CoA (R03778, EC 2.3.1.16). Catalysed by acetyl-CoA acyltransferase: fadI, fadA.
17) Octanoyl-CoA => trans-Oct-2-enoyl-CoA. Octanoyl-CoA + FAD <=> trans-Oct-2-enoyl-CoA + FADH2 (R03777, EC 1.3.99.-). Catalysed by acyl-CoA dehydrogenase: fadE.
18) trans-Oct-2-enoyl-CoA <=> (S)-3-Hydroxyoctanoyl-CoA. (S)-3-Hydroxyoctanoyl-CoA <=> trans-Oct-2-enoyl-CoA + H2O (R04746, EC 4.2.1.17). Catalysed by enoyl-CoA hydratase: LI67_015465; 3-hydroxyacyl-CoA dehydrogenase / enoyl-CoA hydratase / 3-hydroxybutyryl-CoA epimerase: fadJ; 3-hydroxyacyl-CoA dehydrogenase / enoyl-CoA hydratase / 3-hydroxybutyryl-CoA epimerase / enoyl-CoA isomerase: fadB.
19) (S)-3-Hydroxyoctanoyl-CoA <=> 3-Oxooctanoyl-CoA. (S)-3-Hydroxyoctanoyl-CoA + NAD+ <=> 3-Oxooctanoyl-CoA + NADH + H+ (R04745, EC 1.1.1.35). Catalysed by 3-hydroxyacyl-CoA dehydrogenase / enoyl-CoA hydratase / 3-hydroxybutyryl-CoA epimerase: fadJ; 3-hydroxyacyl-CoA dehydrogenase / enoyl-CoA hydratase / 3-hydroxybutyryl-CoA epimerase / enoyl-CoA isomerase: fadB.
20) 3-Oxooctanoyl-CoA <=> Hexanoyl-CoA + Acetyl-CoA. Hexanoyl-CoA + Acetyl-CoA <=> CoA + 3-Oxooctanoyl-CoA (R04747, EC 2.3.1.16). Catalysed by acetyl-CoA acyltransferase: fadI, fadA.
21) Hexanoyl-CoA => trans-Hex-2-enoyl-CoA. Hexanoyl-CoA + FAD <=> trans-Hex-2-enoyl-CoA + FADH2 (R04751, EC 1.3.99.-). Catalysed by acyl-CoA dehydrogenase: fadE.
22) trans-Hex-2-enoyl-CoA <=> (S)-Hydroxyhexanoyl-CoA. (S)-Hydroxyhexanoyl-CoA <=> trans-Hex-2-enoyl-CoA + H2O (R04749, EC 4.2.1.17). Catalysed by enoyl-CoA hydratase: LI67_015465; 3-hydroxyacyl-CoA dehydrogenase / enoyl-CoA hydratase / 3-hydroxybutyryl-CoA epimerase: fadJ; 3-hydroxyacyl-CoA dehydrogenase / enoyl-CoA hydratase / 3-hydroxybutyryl-CoA epimerase / enoyl-CoA isomerase: fadB.
23) (S)-Hydroxyhexanoyl-CoA <=> 3-Oxohexanoyl-CoA. (S)-Hydroxyhexanoyl-CoA + NAD+ <=> 3-Oxohexanoyl-CoA + NADH + H+ (R04748, EC 1.1.1.35). Catalysed by 3-hydroxyacyl-CoA dehydrogenase / enoyl-CoA hydratase / 3-hydroxybutyryl-CoA epimerase: fadJ; 3-hydroxyacyl-CoA dehydrogenase / enoyl-CoA hydratase / 3-hydroxybutyryl-CoA epimerase / enoyl-CoA isomerase: fadB.
24) 3-Oxohexanoyl-CoA <=> Butanoyl-CoA + Acetyl-CoA. Acetyl-CoA + Butanoyl-CoA <=> CoA + 3-Oxohexanoyl-CoA (R01177, EC 2.3.1.16, 2.3.1.9). Catalysed by acetyl-CoA C-acetyltransferase: LI67_019400; acetyl-CoA acyltransferase: fadI, fadA.
25) Butanoyl-CoA <=> Crotonoyl-CoA. Butanoyl-CoA + FAD <=> FADH2 + Crotonoyl-CoA (R01175, EC 1.3.99.-). Catalysed by acyl-CoA dehydrogenase: fadE.
26) Crotonoyl-CoA <=> (S)-3-Hydroxybutanoyl-CoA. (S)-3-Hydroxybutanoyl-CoA <=> Crotonoyl-CoA + H2O (R03026, EC 4.2.1.17). Catalysed by enoyl-CoA hydratase: LI67_015465; 3-hydroxyacyl-CoA dehydrogenase / enoyl-CoA hydratase / 3-hydroxybutyryl-CoA epimerase: fadJ; 3-hydroxyacyl-CoA dehydrogenase / enoyl-CoA hydratase / 3-hydroxybutyryl-CoA epimerase / enoyl-CoA isomerase: fadB.
27) (S)-3-Hydroxybutanoyl-CoA <=> Acetoacetyl-CoA. (S)-3-Hydroxybutanoyl-CoA + NAD+ <=> Acetoacetyl-CoA + NADH + H+ (R01975, EC 1.1.1.35). Catalysed by 3-hydroxyacyl-CoA dehydrogenase / enoyl-CoA hydratase / 3-hydroxybutyryl-CoA epimerase: fadJ; 3-hydroxyacyl-CoA dehydrogenase / enoyl-CoA hydratase / 3-hydroxybutyryl-CoA epimerase / enoyl-CoA isomerase: fadB.
28) Acetoacetyl-CoA <=> Acetyl-CoA. 2 Acetyl-CoA <=> CoA + Acetoacetyl-CoA (R00238, EC 2.3.1.16, 2.3.1.9). Catalysed by acetyl-CoA C-acetyltransferase: LI67_019400; acetyl-CoA acyltransferase: fadI, fadA.

Further reactions
* Acetyl-CoA => Malonyl-CoA. ATP + Acetyl-CoA + HCO3- <=> ADP + Orthophosphate + Malonyl-CoA (R00742, EC 6.4.1.2). Catalysed by acetyl-CoA carboxylase, biotin carboxylase subunit: LI67_021780; acetyl-CoA carboxylase carboxyl transferase subunit alpha: LI67_005080; acetyl-CoA carboxylase carboxyl transferase subunit beta: LI67_016765; acetyl-CoA carboxylase biotin carboxyl carrier protein: LI67_021775.
* Hexadecanoic acid => Palmitoyl-CoA. ATP + Hexadecanoic acid + CoA <=> AMP + Palmitoyl-CoA + Diphosphate (R01280, EC 6.2.1.3). Catalysed by long-chain-fatty-acid---CoA ligase: LI67_012595.
* Hexadecanoyl-[acp] => 3-Oxostearoyl-[acp]. Hexadecanoyl-[acp] + Malonyl-[acyl-carrier protein] <=> 3-Oxostearoyl-[acp] + Acyl-carrier protein + CO2 (R07762, EC 2.3.1.179, 2.3.1.41). Catalysed by 3-oxoacyl-[acyl-carrier-protein] synthase I: LI67_016800, LI67_022780; 3-oxoacyl-[acyl-carrier-protein] synthase II: LI67_009645, LI67_022795.
* 3-Oxostearoyl-[acp] => (3R)-3-Hydroxyoctadecanoyl-[acyl-carrier protein]. 3-Oxostearoyl-[acp] + NADPH + H+ <=> (3R)-3-Hydroxyoctadecanoyl-[acyl-carrier protein] + NADP+ (R07763, EC 1.1.1.100). Catalysed by 3-oxoacyl-[acyl-carrier protein] reductase: LI67_006815, fabG.
* (3R)-3-Hydroxyoctadecanoyl-[acyl-carrier protein] => (2E)-Octadecenoyl-[acp]. (3R)-3-Hydroxyoctadecanoyl-[acyl-carrier protein] <=> (2E)-Octadecenoyl-[acp] + H2O (R07764, EC 2.3.1.-, 4.2.1.-). Catalysed by 3-hydroxyacyl-[acyl-carrier-protein] dehydratase: LI67_005055.
* (2E)-Octadecenoyl-[acp] => Octadecanoyl-[acyl-carrier protein]. (2E)-Octadecenoyl-[acp] + NADH + H+ <=> Octadecanoyl-[acyl-carrier protein] + NAD+ (R07765, EC 1.3.1.9). Catalysed by enoyl-[acyl-carrier protein] reductase I: LI67_013460.

Modules complete in this genome
* beta-Oxidation, acyl-CoA synthesis (M00086)
* Fatty acid biosynthesis, elongation (M00083)
* beta-Oxidation (M00087)
